Pathway: Methane metabolism - Pseudonocardia sp. HH130630-07
KEGG pathway phh00680
Organism: Pseudonocardia sp. HH130630-07 (Prokaryotes > Bacteria > Actinomycetota > Pseudonocardia)
Genes are placed on KEGG's reference pathway by orthology. The organism may not use every step.
Only part of this genome's gene assignments is listed here.
Class: Metabolism > Energy metabolism

Serine biosynthesis, glycerate-3P => serine (module M00020, complete in this genome):
(1) 3-Phospho-D-glycerate => 3-Phosphonooxypyruvate. 3-Phospho-D-glycerate + NAD+ <=> 3-Phosphonooxypyruvate + NADH + H+ (R01513, EC 1.1.1.95). Catalysed by D-3-phosphoglycerate dehydrogenase / 2-oxoglutarate reductase: AFB00_04115, AFB00_25855.
(2) 3-Phosphonooxypyruvate => O-Phospho-L-serine. O-Phospho-L-serine + 2-Oxoglutarate <=> 3-Phosphonooxypyruvate + L-Glutamate (R04173, EC 2.6.1.52). Catalysed by phosphoserine aminotransferase: AFB00_08000.
(3) O-Phospho-L-serine => L-Serine. O-Phospho-L-serine + H2O <=> L-Serine + Orthophosphate (R00582, EC 3.1.3.3). Catalysed by phosphoserine phosphatase: AFB00_18035.

Formaldehyde assimilation, serine pathway (module M00346, partly present):
(1) Glycine => L-Serine. 5,10-Methylenetetrahydrofolate + Glycine + H2O <=> Tetrahydrofolate + L-Serine (R00945, EC 2.1.2.1). Catalysed by glycine hydroxymethyltransferase: AFB00_04760, AFB00_16015, AFB00_18110.
(2) L-Serine => Hydroxypyruvate. L-Serine + Glyoxylate <=> Hydroxypyruvate + Glycine (R00588, EC 2.6.1.45). Catalysed by alanine-glyoxylate transaminase / serine-glyoxylate transaminase / serine-pyruvate transaminase: AFB00_22420.
(3) Hydroxypyruvate => D-Glycerate. Reaction R01388.
(4) D-Glycerate => 2-Phospho-D-glycerate. Reaction R08572.
(5) 2-Phospho-D-glycerate <=> Phosphoenolpyruvate. 2-Phospho-D-glycerate <=> Phosphoenolpyruvate + H2O (R00658, EC 4.2.1.11). Catalysed by enolase 1/2/3: eno (AFB00_06900).
(6) Phosphoenolpyruvate => Oxaloacetate. Orthophosphate + Oxaloacetate <=> H2O + Phosphoenolpyruvate + CO2 (R00345, EC 4.1.1.31). Catalysed by phosphoenolpyruvate carboxylase: AFB00_12805.
(7) Oxaloacetate => (S)-Malate. (S)-Malate + NAD+ <=> Oxaloacetate + NADH + H+ (R00342, EC 1.1.1.37). Catalysed by malate dehydrogenase: AFB00_00355.
(8) (S)-Malate => L-Malyl-CoA. Reaction R01256.
(9) L-Malyl-CoA => Glyoxylate. Reaction R00473.
(10) Glyoxylate => Glycine. Reaction R00588 (AFB00_22420), as in step 2 of module M00346.

Formaldehyde assimilation, ribulose monophosphate pathway (module M00345, partly present):
(1) D-Ribulose 5-phosphate + Formaldehyde => D-arabino-Hex-3-ulose 6-phosphate. Reaction R05338.
(2) D-arabino-Hex-3-ulose 6-phosphate => D-Fructose 6-phosphate. Reaction R05339.
(3) D-Fructose 6-phosphate => D-Fructose 1,6-bisphosphate. ATP + D-Fructose 6-phosphate <=> ADP + D-Fructose 1,6-bisphosphate (R00756, EC 2.7.1.11). Catalysed by 6-phosphofructokinase 1: AFB00_12905.
(4) D-Fructose 1,6-bisphosphate <=> D-Glyceraldehyde 3-phosphate. D-Fructose 1,6-bisphosphate <=> Glycerone phosphate + D-Glyceraldehyde 3-phosphate (R01068, EC 4.1.2.13). Catalysed by fructose-bisphosphate aldolase, class II: AFB00_11935, AFB00_18720.

Further reactions:
5,10-Methylenetetrahydromethanopterin => 5-Methyl-5,6,7,8-tetrahydromethanopterin. 5,10-Methylenetetrahydromethanopterin + Reduced coenzyme F420 <=> 5-Methyl-5,6,7,8-tetrahydromethanopterin + Coenzyme F420 (R04464, EC 1.5.98.2). Catalysed by 5,10-methylenetetrahydromethanopterin reductase: AFB00_19275.
Acetate <=> Acetyl-CoA. ATP + Acetate + CoA <=> AMP + Diphosphate + Acetyl-CoA (R00235, EC 6.2.1.1). Catalysed by acetyl-CoA synthetase: AFB00_09240, AFB00_22475.
5-Amino-6-(1-D-ribitylamino)uracil => 5-Amino-5-(4-hydroxybenzyl)-6-(D-ribitylimino)-5,6-dihydrouracil. 5-Amino-6-(1-D-ribitylamino)uracil + L-Tyrosine + S-Adenosyl-L-methionine <=> 5-Amino-5-(4-hydroxybenzyl)-6-(D-ribitylimino)-5,6-dihydrouracil + Iminoglycine + L-Methionine + 5'-Deoxyadenosine (R12161, EC 2.5.1.147). Catalysed by FO synthase: fbiC (AFB00_15685).
5-Amino-5-(4-hydroxybenzyl)-6-(D-ribitylimino)-5,6-dihydrouracil => 7,8-Didemethyl-8-hydroxy-5-deazariboflavin. 5-Amino-5-(4-hydroxybenzyl)-6-(D-ribitylimino)-5,6-dihydrouracil + S-Adenosyl-L-methionine <=> 7,8-Didemethyl-8-hydroxy-5-deazariboflavin + Ammonia + L-Methionine + 5'-Deoxyadenosine (R12162, EC 4.3.1.32). Catalysed by FO synthase: fbiC.
(2S)-Lactyl-2-diphospho-5'-guanosine + 7,8-Didemethyl-8-hydroxy-5-deazariboflavin => Coenzyme F420-0. 7,8-Didemethyl-8-hydroxy-5-deazariboflavin + (2S)-Lactyl-2-diphospho-5'-guanosine <=> Coenzyme F420-0 + GMP (R09398, EC 2.7.8.28). Catalysed by LPPG:FO 2-phospho-L-lactate transferase: AFB00_16165.
Coenzyme F420-0 => Coenzyme F420-1. Coenzyme F420-0 + GTP + L-Glutamate <=> Coenzyme F420-1 + GDP + Orthophosphate (R09399, EC 6.3.2.31). Catalysed by dehydro coenzyme F420 reductase / coenzyme F420-0:L-glutamate ligase / coenzyme F420-1:gamma-L-glutamate ligase: AFB00_16170.
Coenzyme F420-1 => Coenzyme F420. Coenzyme F420-1 + GTP + L-Glutamate <=> Coenzyme F420 + GDP + Orthophosphate (R09400, EC 6.3.2.34). Catalysed by dehydro coenzyme F420 reductase / coenzyme F420-0:L-glutamate ligase / coenzyme F420-1:gamma-L-glutamate ligase: AFB00_16170.
(2R)-O-Phospho-3-sulfolactate => (2R)-3-Sulfolactate. (2R)-O-Phospho-3-sulfolactate + H2O <=> (2R)-3-Sulfolactate + Orthophosphate (R05789, EC 3.1.3.71). Catalysed by 2-phosphosulfolactate phosphatase: AFB00_26305.
(2R)-3-Sulfolactate => 3-Sulfopyruvate. (2R)-3-Sulfolactate + NAD+ <=> 3-Sulfopyruvate + NADH + H+ (R07136, EC 1.1.1.37). Catalysed by malate dehydrogenase: AFB00_00355.
D-Fructose 1,6-bisphosphate => D-Fructose 6-phosphate. D-Fructose 1,6-bisphosphate + H2O <=> D-Fructose 6-phosphate + Orthophosphate (R00762, EC 3.1.3.11). Catalysed by fructose-1,6-bisphosphatase II: AFB00_06635.
L-Serine => 5,10-Methylenetetrahydromethanopterin. L-Serine + 5,6,7,8-Tetrahydromethanopterin <=> 5,10-Methylenetetrahydromethanopterin + Glycine + H2O (R09099, EC 2.1.2.1). Catalysed by glycine hydroxymethyltransferase: AFB00_04760, AFB00_16015, AFB00_18110.
2-Phospho-D-glycerate <=> 3-Phospho-D-glycerate (R01518, EC 5.4.2.11). Catalysed by 2,3-bisphosphoglycerate-dependent phosphoglycerate mutase: AFB00_14265; 2,3-bisphosphoglycerate-dependent phosphoglycerate mutase: AFB00_00325.
Enolpyruvoyl-2-diphospho-5'-guanosine + 7,8-Didemethyl-8-hydroxy-5-deazariboflavin => Dehydro coenzyme F420-0. Enolpyruvoyl-2-diphospho-5'-guanosine + 7,8-Didemethyl-8-hydroxy-5-deazariboflavin <=> GMP + Dehydro coenzyme F420-0 (R12648, EC 2.7.8.28). Catalysed by LPPG:FO 2-phospho-L-lactate transferase: AFB00_16165.
Dehydro coenzyme F420-0 => Coenzyme F420-0. Coenzyme F420-0 + FMN <=> Dehydro coenzyme F420-0 + Reduced FMN (R12720, EC 1.3.8.17). Catalysed by dehydro coenzyme F420 reductase / coenzyme F420-0:L-glutamate ligase / coenzyme F420-1:gamma-L-glutamate ligase: AFB00_16170.
Formate => CO2. Formate + NAD+ <=> H+ + CO2 + NADH (R00519, EC 1.17.1.9). Catalysed by formate dehydrogenase: AFB00_19985; formate dehydrogenase major subunit: AFB00_03365, AFB00_03370; formate dehydrogenase iron-sulfur subunit: AFB00_03375.
Formaldehyde => Formate. Formaldehyde + NAD+ + H2O <=> Formate + NADH + H+ (R00604, EC 1.2.1.46). Catalysed by glutathione-independent formaldehyde dehydrogenase: AFB00_26545.
Formaldehyde => Formate + Methanol. 2 Formaldehyde + H2O <=> Formate + Methanol (R00614, EC 1.2.98.1). Catalysed by formaldehyde dismutase / methanol dehydrogenase: AFB00_08750, AFB00_13725.
Dimethylamine => Methylamine. Dimethylamine + H2O + Electron-transferring flavoprotein <=> Methylamine + Formaldehyde + Reduced electron-transferring flavoprotein (R01588, EC 1.5.8.1). Catalysed by dimethylamine/trimethylamine dehydrogenase: AFB00_19150.
Trimethylamine => Dimethylamine. Trimethylamine + H2O + Electron-transferring flavoprotein <=> Dimethylamine + Formaldehyde + Reduced electron-transferring flavoprotein (R02511, EC 1.5.8.2). Catalysed by dimethylamine/trimethylamine dehydrogenase: AFB00_19150.

Modules complete in this genome:
Serine biosynthesis, glycerate-3P => serine (M00020)
